Bacteria_sp_5 (MetabioinfomicsLab/Sanguineti_2025_code): map00010
Organism: an organism or community that the file does not name
44 reactions and 13 genes.

1. 2,5-dioxopentanoate:NADP+ 5-oxidoreductase, EC 1.2.1.26
   H2O + NADP + 2,5-Dioxopentanoate ⇌ 2 H+ + NADPH + 2-Oxoglutarate  (cytosol)
   Genes: mca_mca_bin_89263_contig_118634_1313_3

2. 2-phospho-D-glycerate hydro-lyase (phosphoenolpyruvate-forming), EC 4.2.1.11
   2-Phospho-D-glycerate ⇌ H2O + Phosphoenolpyruvate  (cytosol)
   Genes: mca_mca_bin_89263_contig_77575_2934_3548

3. ATP:D-fructose-6-phosphate 1-phosphotransferase, EC 2.7.1.11
   ATP + D-fructose-6-phosphate → H+ + ADP + D-fructose-1,6-bisphosphate  (cytosol)
   Genes: mca_mca_bin_89263_contig_21602_49_1221

4. D-fructose-1,6-bisphosphate D-glyceraldehyde-3-phosphate-lyase (glycerone-phosphate-forming), EC 4.1.2.13, 4.1.2.7
   D-fructose-1,6-bisphosphate ⇌ Glyceraldehyde3-phosphate + Glycerone-phosphate  (cytosol)
   Genes: mca_mca_bin_89263_contig_86435_468_1517

5. D-glyceraldehyde-3-phosphate aldose-ketose-isomerase, EC 5.3.1.1
   Glyceraldehyde3-phosphate ⇌ Glycerone-phosphate  (cytosol)
   Genes: mca_mca_bin_89263_contig_71911_12_755

6. Sedoheptulose 1,7-bisphosphate D-glyceraldehyde-3-phosphate-lyase, EC 4.1.2.13, 4.1.2.7
   Sedoheptulose 1,7-bisphosphate ⇌ Glycerone-phosphate + D-Erythrose4-phosphate  (cytosol)
   Genes: mca_mca_bin_89263_contig_86435_468_1517

7. D-Fructose 1-phosphate D-glyceraldehyde-3-phosphate-lyase, EC 4.1.2.13, 4.1.2.7
   D-fructose-1-phosphate ⇌ Glycerone-phosphate + D-Glyceraldehyde  (cytosol)
   Genes: mca_mca_bin_89263_contig_86435_468_1517

8. beta-D-fructose-1,6-bisphosphate D-glyceraldehyde-3-phosphate-lyase (glycerone-phosphate-forming), EC 4.1.2.13, 4.1.2.7
   1,6-di-O-phosphonato-beta-D-fructofuranose ⇌ Glyceraldehyde3-phosphate + Glycerone-phosphate  (cytosol)
   Genes: mca_mca_bin_89263_contig_86435_468_1517

9. CTP:D-fructose-6-phosphate 1-phosphotransferase, EC 2.7.1.11
   CTP + D-fructose-6-phosphate → H+ + D-fructose-1,6-bisphosphate + CDP  (cytosol)
   Genes: mca_mca_bin_89263_contig_21602_49_1221

10. UTP:D-fructose-6-phosphate 1-phosphotransferase, EC 2.7.1.11
   UTP + D-fructose-6-phosphate → H+ + UDP + D-fructose-1,6-bisphosphate  (cytosol)
   Genes: mca_mca_bin_89263_contig_21602_49_1221

11. ITP:D-fructose-6-phosphate 1-phosphotransferase, EC 2.7.1.11
   D-fructose-6-phosphate + ITP → H+ + D-fructose-1,6-bisphosphate + IDP  (cytosol)
   Genes: mca_mca_bin_89263_contig_21602_49_1221

12. 3-aminopropanal:NAD+ oxidoreductase, EC 1.2.1.19, 1.5.1.35
   2 H+ + NADH + beta-Alanine ⇌ H2O + NAD + 3-Aminopropanal  (cytosol)
   Genes: mca_mca_bin_89263_contig_118634_1313_3

13. alpha-D-Glucose 1-phosphate 1,6-phosphomutase, EC 5.4.2.2, 2.7.5.1
   Glucose-1-phosphate ⇌ D-glucose-6-phosphate  (cytosol)
   Genes: mca_mca_bin_89263_contig_149586_1728_2855

14. D-Ribose 1,5-phosphomutase, EC 5.4.2.2, 2.7.5.1
   Ribose 1-phosphate ⇌ ribose-5-phosphate  (cytosol)
   Genes: mca_mca_bin_89263_contig_149586_1728_2855

15. glycine synthase, EC 2.1.2.10
   NAD + Glycine + Tetrahydrofolate → CO2 + NH3 + NADH + 5-10-Methylenetetrahydrofolate  (cytosol)
   Genes: mca_mca_bin_89263_contig_136031_1851_2888

16. 2-Phospho-D-glycerate 2,3-phosphomutase, EC 5.4.2.1, 2.7.5.3
   2-Phospho-D-glycerate ⇌ 3-Phosphoglycerate  (cytosol)
   Genes: mca_mca_bin_89263_contig_141944_1043_3

17. ATP:3-phospho-D-glycerate 1-phosphotransferase, EC 2.7.2.3
   ATP + 3-Phosphoglycerate ⇌ ADP + 1,3-Bisphospho-D-glycerate  (cytosol)
   Genes: mca_mca_bin_89263_contig_69029_777_1958

18. 3-phospho-D-glycerate 1,2-phosphomutase, EC 5.4.2.1, 2.7.5.3
   H+ + 1,3-Bisphospho-D-glycerate → DPG  (cytosol)
   Genes: mca_mca_bin_89263_contig_141944_1043_3

19. ATP:Sedoheptulose 7-phosphate 1-phosphotransferase, EC 2.7.1.11
   ATP + Sedoheptulose7-phosphate → H+ + ADP + Sedoheptulose 1,7-bisphosphate  (cytosol)
   Genes: mca_mca_bin_89263_contig_21602_49_1221

20. CTP:Sedoheptulose 7-phosphate 1-phosphotransferase, EC 2.7.1.11
   CTP + Sedoheptulose7-phosphate → H+ + CDP + Sedoheptulose 1,7-bisphosphate  (cytosol)
   Genes: mca_mca_bin_89263_contig_21602_49_1221

21. UTP:Sedoheptulose 7-phosphate 1-phosphotransferase, EC 2.7.1.11
   UTP + Sedoheptulose7-phosphate → H+ + UDP + Sedoheptulose 1,7-bisphosphate  (cytosol)
   Genes: mca_mca_bin_89263_contig_21602_49_1221

22. ITP:Sedoheptulose 7-phosphate 1-phosphotransferase, EC 2.7.1.11
   ITP + Sedoheptulose7-phosphate → H+ + IDP + Sedoheptulose 1,7-bisphosphate  (cytosol)
   Genes: mca_mca_bin_89263_contig_21602_49_1221

23. Phenylacetaldehyde:NAD+ oxidoreductase, EC 1.2.1.39
   H2O + NAD + alpha-Tolualdehyde ⇌ H+ + NADH + PACT  (cytosol)
   Genes: mca_mca_bin_89263_contig_118634_1355_12

24. 4-aminobutanal:NAD+ 1-oxidoreductase, EC 1.2.1.19, 1.5.1.35
   H2O + NAD + 4-Aminobutanal → 2 H+ + NADH + GABA  (cytosol)
   Genes: mca_mca_bin_89263_contig_118634_1313_3

25. ATP:D-tagatose-6-phosphate 1-phosphotransferase, EC 2.7.1.11
   ATP + D-Tagatose 6-phosphate → H+ + ADP + D-Tagatose 1,6-biphosphate  (cytosol)
   Genes: mca_mca_bin_89263_contig_21602_49_1221

26. CTP:D-Tagatose 6-phosphate 1-phosphotransferase, EC 2.7.1.11
   CTP + D-Tagatose 6-phosphate → H+ + CDP + D-Tagatose 1,6-biphosphate  (cytosol)
   Genes: mca_mca_bin_89263_contig_21602_49_1221

27. UTP:D-Tagatose 6-phosphate 1-phosphotransferase, EC 2.7.1.11
   UTP + D-Tagatose 6-phosphate → H+ + UDP + D-Tagatose 1,6-biphosphate  (cytosol)
   Genes: mca_mca_bin_89263_contig_21602_49_1221

28. ITP:D-Tagatose 6-phosphate 1-phosphotransferase, EC 2.7.1.11
   ITP + D-Tagatose 6-phosphate → H+ + IDP + D-Tagatose 1,6-biphosphate  (cytosol)
   Genes: mca_mca_bin_89263_contig_21602_49_1221

29. 4-Trimethylammoniobutanal:NAD+ 1-oxidoreductase, EC 1.2.1.47
   H2O + NAD + 4-Trimethylammoniobutanal ⇌ 2 H+ + NADH + gamma-butyrobetaine  (cytosol)
   Genes: mca_mca_bin_89263_contig_118634_1313_3

30. alpha-D-Hexose 1-phosphate 1,6-phosphomutase, EC 5.4.2.2, 2.7.5.1
   alpha-D-Hexose 1-phosphate ⇌ alpha-D-Hexose 6-phosphate  (cytosol)
   Genes: mca_mca_bin_89263_contig_149586_1728_2855

31. 3-Phospho-D-erythronate hydro-lyase, EC 4.2.1.11
   3-Phospho-D-erythronate ⇌ H2O + Phosphoenol-4-deoxy-3-tetrulosonate  (cytosol)
   Genes: mca_mca_bin_89263_contig_77575_2934_3548

32. alpha-D-glucose 1,6-phosphomutase, EC 5.4.2.2, 2.7.5.1
   Glucose-1-phosphate ⇌ beta-D-Glucose 6-phosphate  (cytosol)
   Genes: mca_mca_bin_89263_contig_149586_1728_2855

33. CTP:D-fructose-6-phosphate 1-phosphotransferase, EC 2.7.1.11
   CTP + 6-O-phosphonato-beta-D-fructofuranose → H+ + CDP + 1,6-di-O-phosphonato-beta-D-fructofuranose  (cytosol)
   Genes: mca_mca_bin_89263_contig_21602_49_1221

34. UTP:D-fructose-6-phosphate 1-phosphotransferase, EC 2.7.1.11
   UTP + 6-O-phosphonato-beta-D-fructofuranose → H+ + UDP + 1,6-di-O-phosphonato-beta-D-fructofuranose  (cytosol)
   Genes: mca_mca_bin_89263_contig_21602_49_1221

35. ITP:D-fructose-6-phosphate 1-phosphotransferase, EC 2.7.1.11
   ITP + 6-O-phosphonato-beta-D-fructofuranose → H+ + IDP + 1,6-di-O-phosphonato-beta-D-fructofuranose  (cytosol)
   Genes: mca_mca_bin_89263_contig_21602_49_1221

36. D-Ribose 1,5-phosphomutase, EC 5.4.2.2, 2.7.5.1
   Ribose 1-phosphate ⇌ alpha-D-Ribose 5-phosphate  (cytosol)
   Genes: mca_mca_bin_89263_contig_149586_1728_2855

37. ATP:D-fructose-6-phosphate 1-phosphotransferase, EC 2.7.1.11
   ATP + 6-O-phosphonato-beta-D-fructofuranose → H+ + ADP + 1,6-di-O-phosphonato-beta-D-fructofuranose  (cytosol)
   Genes: mca_mca_bin_89263_contig_21602_49_1221

38. pyruvate:thiamin diphosphate acetaldehydetransferase (decarboxylating), EC 1.2.4.1
   H+ + Pyruvate + TPP → CO2 + 2-Hydroxyethyl-ThPP  (cytosol)
   Genes: mca_mca_bin_89263_contig_126434_1730_777

39. 2-(alpha-Hydroxyethyl)thiamine diphosphate:lipoamide, EC 1.2.4.1
   2-Hydroxyethyl-ThPP + Lipoamide ⇌ TPP + S-Acetyldihydrolipoamide  (cytosol)
   Genes: mca_mca_bin_89263_contig_126434_1730_777

40. pyruvate:NAD+ 2-oxidoreductase (CoA-acetylating), EC 1.2.4.1
   Pyruvate + NAD + CoA → CO2 + NADH + Acetyl-CoA  (cytosol)
   Genes: mca_mca_bin_89263_contig_126434_1730_777

41. pyruvate ferredoxin oxidoreductase, EC 1.2.7.1, 1.2.7.2
   H+ + CO2 + Acetyl-CoA + 2 Reducedferredoxin ⇌ Pyruvate + CoA + 2 Oxidizedferredoxin  (cytosol)
   Genes: mca_mca_bin_89263_contig_136503_1216_2

42. pyruvate:[dihydrolipoyllysine-residue acetyltransferase]-lipoyllysine 2-oxidoreductase (decarboxylating, acceptor-acetylating), EC 1.2.4.1
   H+ + Pyruvate + Lipoamide → CO2 + S-Acetyldihydrolipoamide  (cytosol)
   Genes: mca_mca_bin_89263_contig_126434_1730_777

43. PDH2, EC 1.2.7.1, 1.2.7.2
   2 H+ + Pyruvate + CoA + FMN → CO2 + Acetyl-CoA + FMNH2  (cytosol)
   Genes: mca_mca_bin_89263_contig_136503_1216_2

44. 2-oxobutanoate:ferredoxin 2-oxidoreductase (CoA-propionylating), EC 1.2.7.1, 1.2.7.2
   CoA + 2-Oxobutyrate + 2 Oxidizedferredoxin → H+ + CO2 + 2 Reducedferredoxin + Propionyl-CoA  (cytosol)
   Genes: mca_mca_bin_89263_contig_136503_1216_2 and mca_mca_bin_89263_contig_138312_1075_2877